# Metabolic pathways - Nannocystis pusilla
KEGG pathway npb01100
Organism: Nannocystis pusilla (Prokaryotes > Bacteria > Myxococcota > Nannocystis)
The steps and any description are KEGG's general ones. This genome's genes are matched to them by orthology.
Only part of this genome's gene assignments is listed here.
Class: Pathway map

Glycine cleavage system (module M00621, partly present)
Step 1: Glycine + Lipoylprotein <=> [Protein]-S8-aminomethyldihydrolipoyllysine + CO2. Reaction R03425.
Step 2: [Protein]-S8-aminomethyldihydrolipoyllysine + Tetrahydrofolate <=> Dihydrolipoylprotein + 5,10-Methylenetetrahydrofolate + Ammonia (R04125, EC 2.1.2.10). Catalysed by glycine cleavage system T protein (aminomethyltransferase): gcvT (ACN3NA_21860).
Step 3: Dihydrolipoylprotein <=> Lipoylprotein. Dihydrolipoylprotein + NAD+ <=> Lipoylprotein + NADH + H+ (R03815, EC 1.8.1.4). Catalysed by dihydrolipoyl dehydrogenase: lpdA (ACN3NA_50735).
Step 4: From the substrate of step 2: Glycine + Tetrahydrofolate <=> Ammonia + 5,10-Methylenetetrahydrofolate. Glycine + Tetrahydrofolate + NAD+ <=> 5,10-Methylenetetrahydrofolate + Ammonia + CO2 + NADH + H+ (R01221, EC 1.4.1.27). Catalysed by dihydrolipoyl dehydrogenase: lpdA; glycine cleavage system T protein (aminomethyltransferase): gcvT.

Pentose phosphate pathway, oxidative phase, glucose-6P => ribulose-5P (module M00006, partly present)
Step 1: beta-D-Glucose 6-phosphate <=> D-Glucono-1,5-lactone 6-phosphate. Reaction R02736 or R10907.
Step 2: D-Glucono-1,5-lactone 6-phosphate <=> 6-Phospho-D-gluconate. Reaction R02035.
Step 3: 6-Phospho-D-gluconate <=> D-Ribulose 5-phosphate. 6-Phospho-D-gluconate + NADP+ <=> D-Ribulose 5-phosphate + CO2 + NADPH + H+ (R01528, EC 1.1.1.44). Catalysed by 6-phosphogluconate dehydrogenase: gndA (ACN3NA_01560). Alternatively: 6-Phospho-D-gluconate + NAD+ <=> D-Ribulose 5-phosphate + CO2 + NADH + H+ (R10221, EC 1.1.1.343). Catalysed by 6-phosphogluconate dehydrogenase: gndA.

Further reactions
- Fumarate <=> (S)-Malate. (S)-Malate <=> Fumarate + H2O (R01082, EC 4.2.1.2). Catalysed by fumarate hydratase, class II: fumC (ACN3NA_10815).
- Pyruvate <=> Oxaloacetate. ATP + Pyruvate + HCO3- <=> ADP + Orthophosphate + Oxaloacetate (R00344, EC 6.4.1.1). Catalysed by pyruvate carboxylase: pyc (ACN3NA_29005).
- Succinate <=> Succinyl-CoA. ATP + Succinate + CoA <=> ADP + Orthophosphate + Succinyl-CoA (R00405, EC 6.2.1.5). Catalysed by succinyl-CoA synthetase alpha subunit: sucD (ACN3NA_29660).
- 6-(Hydroxymethyl)-7,8-dihydropterin <=> Dihydropteroate. 6-(Hydroxymethyl)-7,8-dihydropterin + 4-Aminobenzoate <=> Dihydropteroate + H2O (R03066, EC 2.5.1.15). Catalysed by dihydropteroate synthase: folP (ACN3NA_32180).
- 6-Hydroxymethyl-7,8-dihydropterin diphosphate <=> Dihydropteroate. 6-Hydroxymethyl-7,8-dihydropterin diphosphate + 4-Aminobenzoate <=> Diphosphate + Dihydropteroate (R03067, EC 2.5.1.15). Catalysed by dihydropteroate synthase: folP.
- L-Methionine <=> S-Adenosyl-L-methionine. Orthophosphate + Diphosphate + S-Adenosyl-L-methionine <=> ATP + L-Methionine + H2O (R00177, EC 2.5.1.6). Catalysed by S-adenosylmethionine synthetase: metK (ACN3NA_43440).
- S-Methyl-5-thio-D-ribose 1-phosphate <=> S-Methyl-5-thio-D-ribulose 1-phosphate (R04420, EC 5.3.1.23). Catalysed by methylthioribose-1-phosphate isomerase: mtnA (ACN3NA_11195).
- 2-(Formamido)-N1-(5'-phosphoribosyl)acetamidine <=> Aminoimidazole ribotide. ATP + 2-(Formamido)-N1-(5'-phosphoribosyl)acetamidine <=> ADP + Orthophosphate + Aminoimidazole ribotide (R04208, EC 6.3.3.1). Catalysed by phosphoribosylformylglycinamidine cyclo-ligase: purM (ACN3NA_23060).
- Phosphoenolpyruvate <=> Pyruvate. ATP + Pyruvate <=> ADP + Phosphoenolpyruvate (R00200, EC 2.7.1.40). Catalysed by pyruvate kinase: pyk (ACN3NA_06905).
- L-Glutamate <=> L-Glutamyl-tRNA(Glu). tRNA(Glu) + L-Glutamate + ATP <=> L-Glutamyl-tRNA(Glu) + Diphosphate + AMP (R05578, EC 6.1.1.17). Catalysed by glutamyl-tRNA synthetase: gluQRS (ACN3NA_26035), gltX (ACN3NA_26760).
- L-Glutamyl-tRNA(Glu) <=> (S)-4-Amino-5-oxopentanoate. L-Glutamyl-tRNA(Glu) + NADPH + H+ <=> (S)-4-Amino-5-oxopentanoate + tRNA(Glu) + NADP+ (R04109, EC 1.2.1.70). Catalysed by glutamyl-tRNA reductase: hemA (ACN3NA_22950).
- GTP <=> 2,5-Diamino-6-(5-phospho-D-ribosylamino)pyrimidin-4(3H)-one. GTP + 4 H2O <=> Formate + 2,5-Diamino-6-(5-phospho-D-ribosylamino)pyrimidin-4(3H)-one + 2 Orthophosphate (R00425, EC 3.5.4.25). Catalysed by 3,4-dihydroxy 2-butanone 4-phosphate synthase / GTP cyclohydrolase II: ribB (ACN3NA_31995).
- D-Ribulose 5-phosphate <=> L-3,4-Dihydroxybutan-2-one 4-phosphate. D-Ribulose 5-phosphate <=> L-3,4-Dihydroxybutan-2-one 4-phosphate + Formate (R07281, EC 4.1.99.12). Catalysed by 3,4-dihydroxy 2-butanone 4-phosphate synthase / GTP cyclohydrolase II: ribB.
- (2S,4S)-4-Hydroxy-2,3,4,5-tetrahydrodipicolinate <=> 2,3,4,5-Tetrahydrodipicolinate. 2,3,4,5-Tetrahydrodipicolinate + NAD+ + H2O <=> (2S,4S)-4-Hydroxy-2,3,4,5-tetrahydrodipicolinate + NADH + H+ (R04198, EC 1.17.1.8). Catalysed by 4-hydroxy-tetrahydrodipicolinate reductase: dapB (ACN3NA_05045).
- (2S,4S)-4-Hydroxy-2,3,4,5-tetrahydrodipicolinate <=> 2,3,4,5-Tetrahydrodipicolinate. 2,3,4,5-Tetrahydrodipicolinate + NADP+ + H2O <=> (2S,4S)-4-Hydroxy-2,3,4,5-tetrahydrodipicolinate + NADPH + H+ (R04199, EC 1.17.1.8). Catalysed by 4-hydroxy-tetrahydrodipicolinate reductase: dapB.
- LL-2,6-Diaminoheptanedioate <=> meso-2,6-Diaminoheptanedioate (R02735, EC 5.1.1.7). Catalysed by diaminopimelate epimerase: dapF (ACN3NA_28355).
- 3,4-Dihydroxy-L-phenylalanine <=> 4,5-seco-Dopa. 3,4-Dihydroxy-L-phenylalanine + Oxygen <=> 4,5-seco-Dopa (R08836, EC 1.13.11.-). Catalysed by 4,5-DOPA dioxygenase extradiol: ygiD (ACN3NA_09955).
- Enzyme N6-(dihydrolipoyl)lysine <=> Enzyme N6-(lipoyl)lysine. Enzyme N6-(dihydrolipoyl)lysine + NAD+ <=> Enzyme N6-(lipoyl)lysine + NADH + H+ (R07618, EC 1.8.1.4). Catalysed by dihydrolipoyl dehydrogenase: lpdA.
- N-Acetyl-L-glutamate 5-phosphate <=> N-Acetyl-L-glutamate 5-semialdehyde. N-Acetyl-L-glutamate 5-semialdehyde + Orthophosphate + NADP+ <=> N-Acetyl-L-glutamate 5-phosphate + NADPH + H+ (R03443, EC 1.2.1.38). Catalysed by N-acetyl-gamma-glutamyl-phosphate reductase: argC (ACN3NA_23965).
- 7-Carboxy-7-carbaguanine <=> 7-Cyano-7-carbaguanine. 2 ATP + Ammonia + 7-Carboxy-7-carbaguanine <=> 2 AMP + 2 Diphosphate + 7-Cyano-7-carbaguanine (R09978, EC 6.3.4.20). Catalysed by 7-cyano-7-deazaguanine synthase: queC (ACN3NA_05935).
- Acetate <=> Acetyl-CoA. ATP + Acetate + CoA <=> AMP + Diphosphate + Acetyl-CoA (R00235, EC 6.2.1.1). Catalysed by acetyl-CoA synthetase: acs (ACN3NA_25025).
- O-Phospho-4-hydroxy-L-threonine <=> 2-Amino-3-oxo-4-phosphonooxybutyrate. O-Phospho-4-hydroxy-L-threonine + NAD+ <=> 2-Amino-3-oxo-4-phosphonooxybutyrate + NADH + H+ (R05681, EC 1.1.1.262). Catalysed by 4-hydroxythreonine-4-phosphate dehydrogenase: pdxA (ACN3NA_01670).
- 2-Amino-3-oxo-4-phosphonooxybutyrate <=> 3-Amino-2-oxopropyl phosphate. 2-Amino-3-oxo-4-phosphonooxybutyrate <=> 3-Amino-2-oxopropyl phosphate + CO2 (R07406, EC 1.1.1.262). Catalysed by 4-hydroxythreonine-4-phosphate dehydrogenase: pdxA.
- Orotate + 5-Phospho-alpha-D-ribose 1-diphosphate <=> Orotidine 5'-phosphate. Orotidine 5'-phosphate + Diphosphate <=> Orotate + 5-Phospho-alpha-D-ribose 1-diphosphate (R01870, EC 2.4.2.10). Catalysed by orotate phosphoribosyltransferase: pyrE (ACN3NA_33920).
- dTMP <=> dTDP. ATP + dTMP <=> ADP + dTDP (R02094, EC 2.7.4.9). Catalysed by dTMP kinase: tmk (ACN3NA_25410).
- 4-Maleylacetoacetate <=> 4-Fumarylacetoacetate (R03181, EC 5.2.1.2). Catalysed by maleylacetoacetate isomerase: maiA (ACN3NA_22060).
- Precursor Z <=> Molybdopterin. Precursor Z + 2 Thiocarboxy-[sulfur-carrier protein] <=> Molybdopterin + 2 Sulfur-carrier protein (R09395, EC 2.8.1.12). Catalysed by MoaE-MoaD fusion protein: moaD (ACN3NA_06430).
- L-Glutamate + L-Cysteine <=> gamma-L-Glutamyl-L-cysteine. ATP + L-Glutamate + L-Cysteine <=> ADP + Orthophosphate + gamma-L-Glutamyl-L-cysteine (R00894, EC 6.3.2.2). Catalysed by glutamate---cysteine ligase: ACN3NA_05130.
- UDP-alpha-D-galactose <=> UDP-glucose. UDP-glucose <=> UDP-alpha-D-galactose (R00291, EC 5.1.3.2). Catalysed by UDP-glucose 4-epimerase: galE (ACN3NA_16715).
- 2-Oxoadipate <=> Glutaryl-CoA. 2-Oxoadipate + CoA + NAD+ <=> Glutaryl-CoA + CO2 + NADH + H+ (R01933, EC 1.2.1.-). Catalysed by dihydrolipoyl dehydrogenase: lpdA.
- Pantetheine 4'-phosphate <=> Dephospho-CoA. Dephospho-CoA + H2O <=> Pantetheine 4'-phosphate + AMP (R03036, EC 3.6.1.9). Catalysed by nucleoside triphosphate diphosphatase: mazG (ACN3NA_26740).
- Acetate <=> Acetyl adenylate. ATP + Acetate <=> Diphosphate + Acetyl adenylate (R00316, EC 6.2.1.1). Catalysed by acetyl-CoA synthetase: acs.
- Acetyl adenylate <=> Acetyl-CoA. Acetyl adenylate + CoA <=> AMP + Acetyl-CoA (R00236, EC 6.2.1.1). Catalysed by acetyl-CoA synthetase: acs.
- Pyruvate <=> Acetyl-CoA. Pyruvate + CoA + NAD+ <=> Acetyl-CoA + CO2 + NADH + H+ (R00209, EC 1.2.1.104). Catalysed by dihydrolipoyl dehydrogenase: lpdA.
- Phosphoenolpyruvate <=> Pyruvate. Nucleoside triphosphate + Pyruvate <=> NDP + Phosphoenolpyruvate (R02320, EC 2.7.1.40). Catalysed by pyruvate kinase: pyk.
- 2-Oxoglutarate <=> Succinyl-CoA. 2-Oxoglutarate + CoA + NAD+ <=> Succinyl-CoA + CO2 + NADH + H+ (R08549, EC 1.2.1.105). Catalysed by dihydrolipoyl dehydrogenase: lpdA.
- Itaconate <=> Itaconyl-CoA. ATP + Itaconate + CoA <=> ADP + Orthophosphate + Itaconyl-CoA (R02404, EC 6.2.1.5). Catalysed by succinyl-CoA synthetase alpha subunit: sucD.
- GTP <=> GMP. GTP + H2O <=> GMP + Diphosphate (R00426, EC 3.6.1.9). Catalysed by nucleoside triphosphate diphosphatase: mazG.
- GDP <=> GTP. GTP + Pyruvate <=> GDP + Phosphoenolpyruvate (R00430, EC 2.7.1.40). Catalysed by pyruvate kinase: pyk.
- Guanine <=> GMP. GMP + Diphosphate <=> Guanine + 5-Phospho-alpha-D-ribose 1-diphosphate (R01229, EC 2.4.2.8). Catalysed by hypoxanthine phosphoribosyltransferase: hpt (ACN3NA_02240).
- Xanthine <=> Xanthosine 5'-phosphate. Xanthosine 5'-phosphate + Diphosphate <=> Xanthine + 5-Phospho-alpha-D-ribose 1-diphosphate (R02142, EC 2.4.2.8). Catalysed by hypoxanthine phosphoribosyltransferase: hpt.
- ATP <=> AMP. ATP + H2O <=> AMP + Diphosphate (R00087, EC 3.6.1.9). Catalysed by nucleoside triphosphate diphosphatase: mazG.
- dATP <=> dADP. dATP + Pyruvate <=> dADP + Phosphoenolpyruvate (R01138, EC 2.7.1.40). Catalysed by pyruvate kinase: pyk.
- Methanethiol <=> Dimethyl sulfide. S-Adenosyl-L-methionine + Methanethiol <=> S-Adenosyl-L-homocysteine + Dimethyl sulfide (R11546, EC 2.1.1.334). Catalysed by methanethiol S-methyltransferase: mddA (ACN3NA_04480).
- IMP <=> Hypoxanthine. IMP + Diphosphate <=> Hypoxanthine + 5-Phospho-alpha-D-ribose 1-diphosphate (R01132, EC 2.4.2.8). Catalysed by hypoxanthine phosphoribosyltransferase: hpt.
- CTP <=> CMP. CTP + H2O <=> CMP + Diphosphate (R00515, EC 3.6.1.9). Catalysed by nucleoside triphosphate diphosphatase: mazG.
- CMP <=> Cytidine. ATP + Cytidine <=> ADP + CMP (R00513, EC 2.7.1.48). Catalysed by uridine kinase: udk (ACN3NA_19265).
- CMP <=> Cytidine. UTP + Cytidine <=> UDP + CMP (R00516). Catalysed by uridine kinase: udk.
- CMP <=> Cytidine. GTP + Cytidine <=> GDP + CMP (R00517, EC 2.7.1.48). Catalysed by uridine kinase: udk.
- CMP <=> Cytidine. dATP + Cytidine <=> dADP + CMP (R01548). Catalysed by uridine kinase: udk.
- CMP <=> Cytidine. dGTP + Cytidine <=> dGDP + CMP (R02091). Catalysed by uridine kinase: udk.
- CMP <=> Cytidine. dCTP + Cytidine <=> dCDP + CMP (R02371). Catalysed by uridine kinase: udk.
- CMP <=> Cytidine. dUTP + Cytidine <=> dUDP + CMP (R02372). Catalysed by uridine kinase: udk.
- dUDP <=> dUMP. ATP + dUMP <=> ADP + dUDP (R02098, EC 2.7.4.9). Catalysed by dTMP kinase: tmk.
- UMP <=> UTP. UTP + H2O <=> UMP + Diphosphate (R00662, EC 3.6.1.9). Catalysed by nucleoside triphosphate diphosphatase: mazG.
- UMP <=> Uridine. UTP + Uridine <=> UDP + UMP (R00967). Catalysed by uridine kinase: udk.
- UMP <=> Uridine. GTP + Uridine <=> GDP + UMP (R00968, EC 2.7.1.48). Catalysed by uridine kinase: udk.
- UMP <=> Uridine. ITP + Uridine <=> IDP + UMP (R00970). Catalysed by uridine kinase: udk.
- UMP <=> Uridine. dGTP + Uridine <=> dGDP + UMP (R01880). Catalysed by uridine kinase: udk.
- UMP <=> Uridine. dTTP + Uridine <=> dTDP + UMP (R02097). Catalysed by uridine kinase: udk.
- UMP <=> Uridine. dCTP + Uridine <=> dCDP + UMP (R02327). Catalysed by uridine kinase: udk.
- UMP <=> Uridine. dUTP + Uridine <=> dUDP + UMP (R02332). Catalysed by uridine kinase: udk.
- UDP-glucose <=> D-Glucose 1-phosphate. UDP-glucose + H2O <=> UMP + D-Glucose 1-phosphate (R00287, EC 3.6.1.9). Catalysed by nucleoside triphosphate diphosphatase: mazG.
- Nicotinate D-ribonucleotide <=> Deamino-NAD+. Deamino-NAD+ + H2O <=> AMP + Nicotinate D-ribonucleotide (R03004, EC 3.6.1.22, 3.6.1.9). Catalysed by NAD+ diphosphatase: nudC (ACN3NA_47700); nucleoside triphosphate diphosphatase: mazG.
- dGDP <=> dGTP. dGTP + Pyruvate <=> dGDP + Phosphoenolpyruvate (R01858, EC 2.7.1.40). Catalysed by pyruvate kinase: pyk.
- dTTP <=> dTMP. dTTP + H2O <=> dTMP + Diphosphate (R11323, EC 3.6.1.9). Catalysed by nucleoside triphosphate diphosphatase: mazG.
- Propanoate <=> Propanoyl-CoA. ATP + Propanoate + CoA <=> AMP + Diphosphate + Propanoyl-CoA (R00925, EC 6.2.1.1). Catalysed by acetyl-CoA synthetase: acs.
- ITP <=> IMP. ITP + H2O <=> IMP + Diphosphate (R00720, EC 3.6.1.66, 3.6.1.8). Catalysed by nucleoside triphosphate diphosphatase: mazG.
- Nicotinamide D-ribonucleotide <=> NAD+. NAD+ + H2O <=> AMP + Nicotinamide D-ribonucleotide (R00103, EC 3.6.1.22, 3.6.1.9). Catalysed by NAD+ diphosphatase: nudC; nucleoside triphosphate diphosphatase: mazG.
- Glutaminyl-tRNA <=> L-Glutamyl-tRNA(Gln). Glutaminyl-tRNA + L-Glutamate + Orthophosphate + ADP <=> L-Glutamyl-tRNA(Gln) + L-Glutamine + ATP + H2O (R03905, EC 6.3.5.7). Catalysed by aspartyl-tRNA(Asn)/glutamyl-tRNA(Gln) amidotransferase subunit B: gatB (ACN3NA_11190).
- (S)-2-Aminobutanoate <=> gamma-L-Glutamyl-L-2-aminobutyrate. ATP + L-Glutamate + (S)-2-Aminobutanoate <=> ADP + Orthophosphate + gamma-L-Glutamyl-L-2-aminobutyrate (R10993, EC 6.3.2.2). Catalysed by glutamate---cysteine ligase: ACN3NA_05130.

Other genes on the map
- atpA (ACN3NA_25865): F-type H+/Na+-transporting ATPase subunit alpha [K02111; EC 7.1.2.2, 7.2.2.1]

Modules complete in this genome
- PreQ1 biosynthesis, GTP => 7-Aminomethyl-7-deazaguanine (M00988)
- UDP-Galf biosynthesis, UDP-Glc => UDP-Galf (M01004)
